Purine synthesis in Streptococcus sanguinis SK1058
Subsystem of AGORA2 Streptococcus sanguinis SK1058, a genome-scale metabolic model of Streptococcus sanguinis SK1058, version 2.01. It holds 11 reactions and 11 genes.

reaction | equation | compartment | EC | gene rule | PMID
ADSL1r: adenylsuccinate lyase | N6-(1,2-Dicarboxyethyl)-AMP <-> AMP + Fumarate | cytosol | 4.3.2.2 | (HMPREF9395_RS00215 or purB) or (HMPREF9395_RS00215 or purB) | -
ADSL2r: adenylosuccinate lyase | (S)-2-[5-Amino-1-(5-phospho-D-ribosyl)imidazole-4-carboxamido]succinate <-> 5-Amino-1-(5-Phospho-D-ribosyl)imidazole-4-carboxamide + Fumarate | cytosol | 4.3.2.2 | (purB or HMPREF9395_RS00215) or (purB or HMPREF9395_RS00215) | -
AICART: Phosphoribosylaminoimidazolecarboxamide Formyltransferase | 10-Formyltetrahydrofolate + 5-Amino-1-(5-Phospho-D-ribosyl)imidazole-4-carboxamide <-> 5-Formamido-1-(5-phospho-D-ribosyl)imidazole-4-carboxamide + 5,6,7,8-Tetrahydrofolate | cytosol | 2.1.2.3 | 888822.3.2268_12.peg | -
IMPC: IMP Cyclohydrolase | H2O + IMP <-> 5-Formamido-1-(5-phospho-D-ribosyl)imidazole-4-carboxamide | cytosol | 2.1.2.3, 3.5.4.10 | 888822.3.2268_12.peg | -
GLUPRT: Glutamine Phosphoribosyldiphosphate Amidotransferase | L-glutamine + H2O + 5-Phospho-alpha-D-ribose 1-diphosphate -> L-glutamate + Diphosphate + 5-Phospho-beta-D-ribosylamine | cytosol | 2.4.2.14 | 888822.3.2272.peg | -
PRAGS: phosphoribosylglycinamide synthetase | ATP + Glycine + 5-Phospho-beta-D-ribosylamine -> ADP + N1-(5-Phospho-D-ribosyl)glycinamide + H+ + phosphate | cytosol | 6.3.4.13 | 888822.3.2266.peg | -
GARFTi: phosphoribosylglycinamide formyltransferase, irreversible | 10-Formyltetrahydrofolate + N1-(5-Phospho-D-ribosyl)glycinamide -> N2-Formyl-N1-(5-phospho-D-ribosyl)glycinamide + H+ + 5,6,7,8-Tetrahydrofolate | cytosol | 2.1.2.2 | 888822.3.2270_3.peg | -
PRFGS: Phosphoribosylformylglycinamidine Synthase | ATP + N2-Formyl-N1-(5-phospho-D-ribosyl)glycinamide + L-glutamine + H2O -> ADP + 2-(Formamido)-N1-(5-phospho-D-ribosyl)acetamidine + L-glutamate + H+ + phosphate | cytosol | 6.3.5.3 | 888822.3.2273_5_6.peg or 888822.3.2273_5_6.peg | -
PRAIS: phosphoribosylaminoimidazole synthase | ATP + 2-(Formamido)-N1-(5-phospho-D-ribosyl)acetamidine -> ADP + 5-amino-1-(5-phospho-D-ribosyl)imidazole + 2 H+ + phosphate | cytosol | 6.3.3.1 | 888822.3.2271_8.peg | -
AIRC4: Phosphoribosylaminoimidazole carboxylase | 5-amino-1-(5-phospho-D-ribosyl)imidazole + ATP + Bicarbonate -> 5-amino-1-(5-phospho-D-ribosyl)imidazole-4-carboxylate + ADP + H+ + phosphate | cytosol | 4.1.1.21 | 888822.3.2263_9.peg or 888822.3.2264_22.peg | -
PRASCSi: phosphoribosylaminoimidazolesuccinocarboxamide synthase | 5-amino-1-(5-phospho-D-ribosyl)imidazole-4-carboxylate + L-aspartate + ATP -> (S)-2-[5-Amino-1-(5-phospho-D-ribosyl)imidazole-4-carboxamido]succinate + ADP + H+ + phosphate | cytosol | 6.3.2.6 | 888822.3.2274_10.peg | -

Genes: HMPREF9395_RS00215, purB, 888822.3.2268_12.peg, 888822.3.2263_9.peg, 888822.3.2264_22.peg, 888822.3.2270_3.peg, 888822.3.2272.peg, 888822.3.2266.peg, 888822.3.2271_8.peg, 888822.3.2274_10.peg, 888822.3.2273_5_6.peg